One subsystem of HS (PaulineGHG/aucomana), a genome-scale metabolic model of an organism or community that the file does not name: 4 reactions and 1 gene.

reaction | equation | compartment | EC | gene rule | PMID
RXN-11409 | GTP + 2 hydroxyl radical -> 8-oxo-GTP + H2O | cytosol | - | - | -
RXN-11397 | 8-oxo-GTP + H2O -> H+ + 8-oxo-GMP + diphosphate | cytosol | - | CP000802_1_0105 | -
RXN-11410 | dGTP + 2 hydroxyl radical -> H2O + 8-oxo-dGTP | cytosol | - | - | -
7,8-dihydro-8-oxoguanine-triphosphatase | H2O + 8-oxo-dGTP -> H+ + 8-oxo-dGMP + diphosphate | cytosol | - | CP000802_1_0105 | -

Subsystem: 8-oxo-(d)GTP detoxification I